# Valine, leucine and isoleucine degradation - Chlamydia trachomatis RC-J(s)/122
KEGG pathway ctjs00280
Organism: Chlamydia trachomatis RC-J(s)/122 (Prokaryotes > Bacteria > Chlamydiota > Chlamydia)
The steps and any description are KEGG's general ones. This genome's genes are matched to them by orthology.
Only part of this genome's gene assignments is listed here.
Class: Metabolism > Amino acid metabolism

Reactions
- 4-Methyl-2-oxopentanoate + Thiamin diphosphate => 3-Methyl-1-hydroxybutyl-ThPP. 4-Methyl-2-oxopentanoate + Thiamin diphosphate <=> 3-Methyl-1-hydroxybutyl-ThPP + CO2 (R07601, EC 1.2.4.4). Catalysed by 2-oxoisovalerate dehydrogenase E1 component: CTRC122_01790.
- 3-Methyl-1-hydroxybutyl-ThPP + Enzyme N6-(lipoyl)lysine <=> [Dihydrolipoyllysine-residue (2-methylpropanoyl)transferase] S-(3-methylbutanoyl)dihydrolipoyllysine + Thiamin diphosphate (R07602, EC 1.2.4.4). Catalysed by 2-oxoisovalerate dehydrogenase E1 component: CTRC122_01790.
- Enzyme N6-(dihydrolipoyl)lysine => Enzyme N6-(lipoyl)lysine. Enzyme N6-(dihydrolipoyl)lysine + NAD+ <=> Enzyme N6-(lipoyl)lysine + NADH + H+ (R07618, EC 1.8.1.4). Catalysed by dihydrolipoyl dehydrogenase: CTRC122_02965.
- L-Leucine <=> 4-Methyl-2-oxopentanoate. L-Leucine + H2O + NAD+ <=> 4-Methyl-2-oxopentanoate + Ammonia + NADH + H+ (R01088, EC 1.4.1.9). Catalysed by leucine dehydrogenase: CTRC122_04240.
- 3-Methyl-2-oxobutanoic acid + Thiamin diphosphate => 2-Methyl-1-hydroxypropyl-ThPP. 3-Methyl-2-oxobutanoic acid + Thiamin diphosphate <=> 2-Methyl-1-hydroxypropyl-ThPP + CO2 (R07599, EC 1.2.4.4). Catalysed by 2-oxoisovalerate dehydrogenase E1 component: CTRC122_01790.
- 2-Methyl-1-hydroxypropyl-ThPP + Enzyme N6-(lipoyl)lysine <=> [Dihydrolipoyllysine-residue (2-methylpropanoyl)transferase] S-(2-methylpropanoyl)dihydrolipoyllysine + Thiamin diphosphate (R07600, EC 1.2.4.4). Catalysed by 2-oxoisovalerate dehydrogenase E1 component: CTRC122_01790.
- (S)-3-Methyl-2-oxopentanoic acid + Thiamin diphosphate => 2-Methyl-1-hydroxybutyl-ThPP. (S)-3-Methyl-2-oxopentanoic acid + Thiamin diphosphate <=> 2-Methyl-1-hydroxybutyl-ThPP + CO2 (R07603, EC 1.2.4.4). Catalysed by 2-oxoisovalerate dehydrogenase E1 component: CTRC122_01790.
- Enzyme N6-(lipoyl)lysine + 2-Methyl-1-hydroxybutyl-ThPP => [Dihydrolipoyllysine-residue (2-methylpropanoyl)transferase] S-(2-methylbutanoyl)dihydrolipoyllysine + Thiamin diphosphate. 2-Methyl-1-hydroxybutyl-ThPP + Enzyme N6-(lipoyl)lysine <=> [Dihydrolipoyllysine-residue (2-methylpropanoyl)transferase] S-(2-methylbutanoyl)dihydrolipoyllysine + Thiamin diphosphate (R07604, EC 1.2.4.4). Catalysed by 2-oxoisovalerate dehydrogenase E1 component: CTRC122_01790.
- L-Valine <=> 3-Methyl-2-oxobutanoic acid. L-Valine + H2O + NAD+ <=> 3-Methyl-2-oxobutanoic acid + Ammonia + NADH + H+ (R01434, EC 1.4.1.9). Catalysed by leucine dehydrogenase: CTRC122_04240.
